Triacylglycerol Degradation TG(20:0/18:1(11Z)/20:1(13Z)) (SMP0013518, PW014382)

Organism: Arabidopsis thaliana
Category: Metabolite Pathway / Metabolic

Reactions
1. Water + TG(20:0/18:1(11Z)/20:1(13Z)) => Hydrogen Ion + Paullinic acid + DG(20:0/18:1(11Z)/0:0); catalyst: triacylglycerol lipase (SDP1); EC 3.1.1.3
2. Water + DG(20:0/18:1(11Z)/0:0) => Arachidic acid + Hydrogen Ion + MG(0:0/18:1(11Z)/0:0); catalyst: diglyceride lipase (?); EC 3.1.1.34/3.1.1.79
3. MG(0:0/18:1(11Z)/0:0) => MG(18:1(11Z)/0:0/0:0); spontaneous
4. Water + MG(18:1(11Z)/0:0/0:0) => Glycerol + Hydrogen Ion + cis-Vaccenic acid; catalyst: acylhydrolase (DSEL); EC 3.1.1.23
5. Glycerol + Adenosine triphosphate <=> Adenosine diphosphate + Hydrogen Ion + Glycerol 3-phosphate; catalyst: glycerol kinase (NHO1); EC 2.7.1.30
6. Transport: Glycerol 3-phosphate [Cytosol] => Glycerol 3-phosphate [Mitochondrial Inner Membrane]; transporter: glycerol 3-phosphate transporter (?)
7. Glycerol 3-phosphate + an electron-transfer quinone => Glycerone phosphate + electron-transfer quinol; catalyst: glycerol-3-phosphate dehydrogenase (SDP6); EC 1.1.5.3

Linked pathways
diacylglycerol and triacylglycerol biosynthesis via TG(20:0/18:1(11Z)/20:1(13Z))

Proteins
glycerol kinase (NHO1, Q9M8L4); acylhydrolase (DSEL, O49523); glycerol 3-phosphate transporter (?, Z0Z000); glycerol-3-phosphate dehydrogenase (SDP6, Q9SS48); diglyceride lipase (?, Z0Z000); triacylglycerol lipase (SDP1, Q9LZA6)

Metabolites
Adenosine diphosphate; Adenosine triphosphate; Arachidic acid; DG(20:0/18:1(11Z)/0:0); Glycerol; Glycerol 3-phosphate; Glycerone phosphate; Hydrogen Ion; MG(0:0/18:1(11Z)/0:0); MG(18:1(11Z)/0:0/0:0); Paullinic acid; TG(20:0/18:1(11Z)/20:1(13Z)); Water; an electron-transfer quinone; cis-Vaccenic acid; electron-transfer quinol

Description
In higher plants, the primary seed storage reserve is triacylglycerol rather than carbohydrates. Thus, triacylglycerol degradation is an important pathway from which plants obtain energy for growth. First, triacylglycerol lipase, an enzyme localized to the oil body (storage vacuole) membrane, catalyzes the conversion of a triglyceride into a 1,2-diglyceride. Second, the predicted enzyme diglyceride lipase (coloured orange in the image) is theorized to catalyze the conversion of a 1,2-diglyceride iinto a 2-acylglycerol. Third, a 2-acylglycerol is spontaneously converted into a 1-monoglyceride. Fourth, acylhydrolase catalyzes the conversion of a 1-monoglyceride into glycerol. Fifth, glycerol kinase catalyzes the conversion of glycerol into glycerol 3-phosphate. Sixth, glycerol-3-phosphate dehydrogenase (coloured dark green in the image), localized to the mitochondrial inner membrane, catalyzes the conversion of glycerol 3-phosphate into glycerone phosphate.

References
PMID 22303259, PMID 21477884, PMID 14756771, PMID 12586344, PMID 11130712, PMID 27862469, PMID 11130713